Aminobenzoate degradation in Mycobacterium tuberculosis H37Rv
Subsystem of Path2Models BMID000000142653, a genome-scale metabolic model of Mycobacterium tuberculosis H37Rv. It holds 5 reactions and 30 genes.
The model assigns no subsystems; reactions are grouped by the KEGG pathway of their KEGG reaction, so a group may be only a fragment of its pathway. Arrows are two-way because the pipeline did not curate directions.

1. (S)-3-Hydroxybutanoyl-CoA hydro-lyase (MNXR1863_i), EC 4.2.1.-, 4.2.1.116, 4.2.1.17, 4.2.1.55
   H2O + crotonoyl-CoA(4-) ⇌ (S)-3-hydroxybutanoyl-CoA(4-)  (intracellular)
   Genes: RVBD_0222 or RVBD_0456c or RVBD_0632c or RVBD_0673 or RVBD_0675 or RVBD_0860 or RVBD_0905 or RVBD_0971c or RVBD_1070c or RVBD_1071c or RVBD_1141c or RVBD_1142c or RVBD_1472 or RVBD_1935c or RVBD_2486 or RVBD_2679 or RVBD_2831 or RVBD_3039c or RVBD_3373 or RVBD_3374 or RVBD_3516 or RVBD_3550 or RVBD_3774

2. Benzoyl phosphate phosphohydrolase (MNXR59251_i), EC 3.6.1.7
   H2O + Benzoyl phosphate ⇌ 2 H(+) + benzoate + phosphate  (intracellular)
   Genes: RVBD_2922A

3. Acylamide aminohydrolase (MNXR9831_i), EC 3.5.1.13, 3.5.1.4, 3.5.5.1
   H2O + benzamide ⇌ NH4(+) + benzoate  (intracellular)
   Genes: RVBD_1263 or RVBD_2363 or RVBD_2888c or RVBD_3175 or RVBD_3375

4. R07837 (MNXR60530_i), EC 1.14.13.-
   H2O + NADP(+) + Thiobenzamide S,S-dioxide ⇌ H(+) + dioxygen + NADPH + Thiobenzamide S-oxide  (intracellular)
   Genes: RVBD_3854c

5. R07836 (MNXR60529_i), EC 1.14.13.-
   H2O + NADP(+) + Thiobenzamide S-oxide ⇌ H(+) + Thiobenzamide + dioxygen + NADPH  (intracellular)
   Genes: RVBD_3854c

Genes: RVBD_0222, RVBD_0456c, RVBD_0632c, RVBD_0673, RVBD_0675, RVBD_0860, RVBD_0905, RVBD_0971c, RVBD_1070c, RVBD_1071c, RVBD_1141c, RVBD_1142c, RVBD_1472, RVBD_1935c, RVBD_2486, RVBD_2679, RVBD_2831, RVBD_3039c, RVBD_3373, RVBD_3374, RVBD_3516, RVBD_3550, RVBD_3774, RVBD_2922A, RVBD_3854c, RVBD_1263, RVBD_2363, RVBD_2888c, RVBD_3175, RVBD_3375